EMBL GEMs Streptococcus cristatus AS 1 3089: Reactions with no subsystem
Organism: Streptococcus cristatus AS 1 3089
15 reactions and 11 genes.

1. Alcohol dehydrogenase (propanol), EC 1.1.1.202
   NAD+ + 1-Propanol <=> H+ + NADH + Propanal  (cytosol)
   Genes: WP_015604797.1

2. 3 hydroxyacyl CoA dehydratase  3 hydroxydodecanoyl CoA
   (S)-3-Hydroxydodecanoyl-CoA <=> H2O + Trans Dodec 2 enoyl CoA  (cytosol)
   Genes: WP_015604980.1

3. NAD(P)H-flavin oxidoreductase, EC 1.5.1.39
   Reduced FMN + NADP+ => FMN + H+ + NADPH  (cytosol)
   Genes: WP_015604723.1

4. 3 hydroxyacyl CoA dehydrogenase  acetoacetyl CoA
   Acetoacetyl-CoA + H+ + NADH <=> NAD+ + S 3 Hydroxybutyryl CoA  (cytosol)
   Genes: WP_015604982.1

5. 3 hydroxyacyl CoA dehydratase  3 hydroxybutanoyl CoA
   S 3 Hydroxybutyryl CoA <=> Crotonoyl-CoA + H2O  (cytosol)
   Genes: WP_015604980.1

6. Hydroxymethylglutaryl CoA synthase (ir), EC 2.3.3.10
   Acetoacetyl-CoA + Acetyl-CoA + H2O => CoA + H+ + Hydroxymethylglutaryl CoA  (cytosol)
   Genes: WP_015605755.1

7. Hydroxymethylglutaryl CoA reductase (ir), EC 1.1.1.34
   2 H+ + 2 NADPH + Hydroxymethylglutaryl CoA => CoA + 2 NADP+ + R Mevalonate  (cytosol)
   Genes: WP_015605754.1

8. IMP cyclohydrolase, EC 3.5.4.10
   5-Formamido-1-(5-phospho-D-ribosyl)imidazole-4-carboxamide => H2O + IMP  (cytosol)
   Genes: WP_015605799.1

9. Acetohydroxy acid isomeroreductase, EC 1.1.1.86
   (S)-2-Acetolactate + H+ + NADPH => (R)-2,3-Dihydroxy-3-methylbutanoate + NADP+  (cytosol)
   Genes: WP_015605711.1

10. Nicotinate phosphoribosyltransferase
   Nicotinate D-ribonucleotide + Diphosphate <=> H+ + Nicotinate + 5-Phospho-alpha-D-ribose 1-diphosphate  (cytosol)
   Genes: WP_015604440.1

11. Phosphoglycerate mutase, EC 5.4.2.12
   3-Phospho-D-glycerate <=> D-Glycerate 2-phosphate  (cytosol)
   Genes: WP_015605426.1

12. SCYSSL
   2 Reduced glutathione + S-Sulfo-L-cysteine <=> L-Cysteine + Oxidized glutathione + H+ + Sulfite  (cytosol)

13. O succinylhomoserine lyase  L cysteine
   L-Cysteine + O-Succinyl-L-homoserine => H+ + Succinate + L Cystathionine  (cytosol)
   Genes: WP_015605226.1

14. Cystathionine b lyase
   H2O + L Cystathionine => L-Homocysteine + Ammonium + Pyruvate  (cytosol)

15. Biomass reaction
   0.000215957 10-Formyltetrahydrofolate + 0.497466 L-Alanine + 0.000215957 S-Adenosyl-L-methionine + 0.286451 L-Arginine + 0.233442 L-Asparagine + 0.233442 L-Aspartate + 52.4155 ATP + 0.00504062 Calcium + 0.00504062 Chloride + 0.000557809 CoA + 9.68419e-05 Co2+ + 0.129292 CTP + 0.000686609 Cu2+ + 0.0886878 L-Cysteine + 0.0253397 DATP + 0.0261638 DCTP + 0.0261638 DGTP + 0.0253397 DTTP + 0.000215957 FAD + 0.00650293 Fe2+ + 0.00756142 Fe3+ + 0.254849 L-Glutamine + 0.254849 L-Glutamate + 0.59329 Glycine + 0.208303 GTP + 47.0666 H2O + 0.0917461 L-Histidine + 0.281354 L-Isoleucine + 0.189029 Potassium + 0.436303 L-Leucine + 0.332324 L-Lysine + 0.148832 L-Methionine + 0.00840103 Magnesium + 0.000215957 5,10-Methylenetetrahydrofolate + 0.000669178 Mn2+ + 9.68419e-05 Menaquinol 8 + 0.00177318 NAD+ + 0.000432883 NADP+ + 0.179414 L-Phenylalanine + 0.214074 L-Proline + 0.000215957 Pyridoxal 5'-phosphate + 0.000215957 Riboflavin + 0.208977 L-Serine + 0.004201 Sulfate + 0.000215957 5,6,7,8-Tetrahydrofolate + 0.000215957 Thiamine diphosphate + 0.245675 L-Threonine + 0.0550478 L-Tryptophan + 0.133541 L-Tyrosine + 0.0968419 Undecaprenyl-diphospho-N-acetylmuramoyl-(N-acetylglucosamine)-L-ala-D-glu-meso-2,6-diaminopimeloyl-D-ala-D-ala + 0.139553 UTP + 0.409798 L-Valine + 0.000330231 Zinc => 52.2462 ADP + 52.2462 H+ + 52.242 Phosphate + 0.749462 Diphosphate  (cytosol)

Genes: WP_015604797.1, WP_015604980.1, WP_015604723.1, WP_015604982.1, WP_015605754.1, WP_015605755.1, WP_015605799.1, WP_015605711.1, WP_015604440.1, WP_015605426.1, WP_015605226.1